SRR9275297.asm1 (Gibbons-Lab/2021_microbiome_course_data): Xylan Metabolism
Organism: an organism or community that the file does not name
4 reactions and 2 genes.
The model file names no subsystems; reactions are grouped by the subsystem or pathway that their identifiers have in BiGG, VMH, KEGG or MetaCyc, so a group may be only a fragment of its pathway.

1. Alpha-glucuronidase, de-branching xylan (GLCURS1)
   H2O + Xylan (4 backbone units, 1 glcur side chain) <=> D-Glucuronate + Xylotetraose  (cytosol)
   MetaNetX MNXR100232

2. Exo-xylosidase (XYLOS1)
   3 H2O + Xylotetraose <=> 4 D-Xylose  (cytosol)
   Genes: k141_14_135 or k141_34_7
   MetaNetX MNXR105258

3. Exo-xylosidase (XYLOS2)
   2 H2O + Xylotriose <=> 3 D-Xylose  (cytosol)
   Genes: k141_14_135 or k141_34_7
   MetaNetX MNXR105259

4. Exo-xylosidase (XYLOS3)
   H2O + Xylobiose <=> 2 D-Xylose  (cytosol)
   Genes: k141_14_135 or k141_34_7
   MetaNetX MNXR105260